SRR9220107.asm1 (Gibbons-Lab/2021_microbiome_course_data): Methionine Metabolism
Organism: an organism or community that the file does not name
32 reactions and 30 genes.
The model file names no subsystems; reactions are grouped by the subsystem or pathway that their identifiers have in BiGG, VMH, KEGG or MetaCyc, so a group may be only a fragment of its pathway.

1. Acireductone dioxygenase (ARD_1), EC 1.13.11.54
   1,2-Dihydroxy-5-(methylthio)pent-1-en-3-one + O2 => 4-Methylthio-2-oxobutanoate + Formate + H+  (cytosol)
   Rhea 24504, 24505; KEGG R07364; MetaNetX MNXR95227

2. Methionine transaminase (ARAT), EC 2.6.1.5, 2.6.1.57
   4-Methylthio-2-oxobutanoate + L-Glutamate <=> 2-Oxoglutarate + H+ + L-Methionine  (cytosol)
   Genes: k141_165_27 or k141_61_19
   Rhea 25796, 25797; KEGG R07396; MetaNetX MNXR95923

3. Methionine adenosyltransferase (METAT), EC 2.5.1.6
   ATP + H2O + L-Methionine => S-Adenosyl-L-methionine + Phosphate + Diphosphate  (cytosol)
   Genes: k141_11_31 or k141_122_21 or (k141_122_21 and k141_148_53)
   Rhea 21080, 21081; KEGG R00177; MetaNetX MNXR101407

4. Cytosine 5 methyltransferase (CYTOM), EC 2.1.1.37
   S-Adenosyl-L-methionine + Cytosine <=> 5-Methylcytosine + S-Adenosyl-L-homocysteine + H+  (cytosol)
   Genes: k141_56_64
   MetaNetX MNXR97062

5. S-adenosylhomocysteine nucleosidase (AHCYSNS), EC 3.2.2.9
   S-Adenosyl-L-homocysteine + H2O => Adenine + S-Ribosyl-L-homocysteine  (cytosol)
   Genes: k141_24_26 or k141_24_27
   Rhea 17805, 17806; KEGG R00194; MetaNetX MNXR95625

6. S-ribosylhomocysteine cleavage enzyme (RHCCE), EC 4.4.1.21
   S-Ribosyl-L-homocysteine => 4,5-dihydroxy-2,3-pentanedione + L-Homocysteine  (cytosol)
   Genes: k141_54_31
   Rhea 17753, 17754; KEGG R01291; MetaNetX MNXR104026

7. Autoinducer-2 kinase (AI2K)
   ATP + 4,5-dihydroxy-2,3-pentanedione => ADP + (4S)-4-hydroxy-5-phosphonooxypentane-2,3-dione + H+  (cytosol)
   Genes: k141_225_25

8. Phospho-AI-2 isomerase (PAI2I)
   (4S)-4-hydroxy-5-phosphonooxypentane-2,3-dione => 3-hydroxy-5-phosphonooxypentane-2,4-dione  (cytosol)
   Genes: k141_104_9

9. 3-hydroxy-2,4-pentadione 5-phosphate thiolase (PAI2T)
   Coenzyme A + 3-hydroxy-5-phosphonooxypentane-2,4-dione => Acetyl-CoA + Dihydroxyacetone phosphate  (cytosol)
   Genes: k141_104_8

10. Homoserine O trans acetylase (HSERTA), EC 2.3.1.31
   Acetyl-CoA + L-Homoserine => O Acetyl L homoserine + Coenzyme A  (cytosol)
   Genes: k141_115_20 or k141_35_15
   Rhea 13701, 13702; KEGG R01776; MetaNetX MNXR100736

11. O acetylhomoserine  thiol  lyase (AHSERL), EC 2.5.1.49
   O Acetyl L homoserine + Methanethiol => Acetate + H+ + L-Methionine  (cytosol)
   Genes: k141_253_38
   Rhea 10048, 10049; KEGG R00651; MetaNetX MNXR95634

12. Metb1 (rev) (METB1), EC 2.5.1.48
   O Acetyl L homoserine + L-Cysteine <=> Acetate + L-Cystathionine + H+  (cytosol)
   Genes: k141_5_43 or k141_99_119
   Rhea 30931, 30932; KEGG R03217; MetaNetX MNXR95637

13. Cystathionine g lyase (CYSTGL), EC 4.4.1.1
   L-Cystathionine + H2O => 2-Oxobutanoate + L-Cysteine + Ammonium  (cytosol)
   Genes: k141_115_20 or k141_5_43
   Rhea 14005, 14006; KEGG R01001; MetaNetX MNXR97012

14. O-succinylhomoserine lyase (L-cysteine) (SHSL1), EC 2.5.1.48
   L-Cysteine + O-Succinyl-L-homoserine => L-Cystathionine + H+ + Succinate  (cytosol)
   Genes: k141_5_43 or k141_99_119
   Rhea 20397, 20398; KEGG R03260; MetaNetX MNXR104380

15. Cystathionine b-lyase (CYSTL), EC 4.4.1.8
   L-Cystathionine + H2O => L-Homocysteine + Ammonium + Pyruvate  (cytosol)
   Genes: k141_115_20 or k141_214_74 or k141_256_60 or k141_5_43 or k141_99_119
   Rhea 13965, 13966; KEGG R01286; MetaNetX MNXR96469

16. Adenosylhomocysteinase (AHCi), EC 3.3.1.1
   S-Adenosyl-L-homocysteine + H2O <=> Adenosine + L-Homocysteine  (cytosol)
   Genes: k141_24_26
   Rhea 21708, 21709; KEGG R00192; MetaNetX MNXR95492

17. Cystathionine beta synthase (CYSTS), EC 4.2.1.22
   L-Homocysteine + L-Serine => L-Cystathionine + H2O  (cytosol)
   Genes: k141_253_38
   Rhea 10112, 10113; KEGG R01290; MetaNetX MNXR97019

18. Homocysteine S-methyltransferase (HCYSMT), EC 2.1.1.10
   S-Adenosyl-L-methionine + L-Homocysteine => S-Adenosyl-L-homocysteine + H+ + L-Methionine  (cytosol)
   Genes: k141_267_30 or k141_35_10
   Rhea 21820, 21821; KEGG R00650; MetaNetX MNXR100577

19. Methionine g lyase (METGL), EC 4.4.1.11
   H2O + L-Methionine => 2-Oxobutanoate + Methanethiol + Ammonium  (cytosol)
   Genes: k141_5_43 or k141_99_119
   Rhea 23800, 23801; KEGG R00654; MetaNetX MNXR101474

20. MS_1
   L-Homocysteine + 5 Methyltetrahydropteroyltri L glutamate C25H36N8O12 <=> Tetrahydropteroyltri L glutamate C24H34N8O12 + L-Methionine  (cytosol)
   Genes: k141_260_32

21. Homocysteine Methyltransferase (HCYSMT2), EC 2.1.1.10
   L-Homocysteine + S-Methyl-L-methionine => H+ + 2 L-Methionine  (cytosol)
   Rhea 26337, 26338; KEGG R11063; MetaNetX MNXR100578

22. Methionine synthase (METS), EC 2.1.1.13
   5-Methyltetrahydrofolate + L-Homocysteine => H+ + L-Methionine + 5,6,7,8-Tetrahydrofolate  (cytosol)
   Genes: k141_35_10 or k141_60_61 or (k141_35_10 and k141_60_61)
   Rhea 11172, 11173; KEGG R00946; MetaNetX MNXR101481

23. 5 methyltetrahydropteroyltriglutamate homocysteine S methyltransferase (MHPGLUT), EC 2.1.1.14
   L-Homocysteine + 5 Methyltetrahydropteroyltri L glutamate C25H36N8O12 => Tetrahydropteroyltri L glutamate C24H34N8O12 + L-Methionine  (cytosol)
   Genes: k141_60_61
   Rhea 21196, 21197; KEGG R04405; MetaNetX MNXR101555

24. O succinylhomoserine lyase  H2S (SHSL2), EC 2.5.1.-, 2.5.1.48
   Hydrogen sulfide + O-Succinyl-L-homoserine <=> L-Homocysteine + Succinate + H+  (cytosol)
   Genes: k141_5_43 or k141_99_119
   Rhea 27826, 27827; KEGG R01288; MetaNetX MNXR104382

25. O-succinylhomoserine lyase (H2S) (SHSL2r), EC 2.5.1.-, 2.5.1.48
   Hydrogen sulfide + O-Succinyl-L-homoserine <=> H+ + L-Homocysteine + Succinate  (cytosol)
   Genes: k141_115_20 or k141_5_43 or k141_99_119
   Rhea 27826, 27827; KEGG R01288; MetaNetX MNXR104382

26. O acetylhomoserine  thiol  lyase (AHSERL2), EC 2.5.1.49
   O Acetyl L homoserine + Hydrogen sulfide => Acetate + H+ + L-Homocysteine  (cytosol)
   Genes: k141_115_20 or k141_5_43
   Rhea 27822, 27823; KEGG R01287; MetaNetX MNXR95631

27. 4,5-dihydroxy-2,3-pentanedione cyclization (spontaneous) (DHPTDCs2)
   4,5-dihydroxy-2,3-pentanedione => (2R,4S)-2-methyl-2,4-dihydroxydihydrofuran-3-one  (cytosol)
   Genes: none (spontaneous)
   Rhea 35155, 35156; MetaNetX MNXR97442

28. (2R,4S)-2-methyl-2,3,3,4-tetrahydroxytetrahydrofuran synthesis (spontaneous) (MTHTHFSs)
   H2O + (2R,4S)-2-methyl-2,4-dihydroxydihydrofuran-3-one => (2R,4S)-2-methyl-2,3,3,4-tetrahydroxytetrahydrofuran  (cytosol)
   Genes: none (spontaneous)
   Rhea 35159, 35160; MetaNetX MNXR101756

29. Homoserine O-succinyltransferase (HSST), EC 2.3.1.46
   L-Homoserine + Succinyl-CoA => Coenzyme A + O-Succinyl-L-homoserine  (cytosol)
   Genes: k141_35_15
   Rhea 22008, 22009; KEGG R01777; MetaNetX MNXR100741

30. O succinylhomoserine lyase  elimination   reversible (SHSL4r), EC 2.5.1.48, 4.2.99.9
   H2O + O-Succinyl-L-homoserine => 2-Oxobutanoate + H+ + Ammonium + Succinate  (cytosol)
   Genes: k141_5_43 or k141_99_119
   KEGG R00999; MetaNetX MNXR104384

31. L-methionine-S-oxide reductase (METSOXR1), EC 1.8.4.13, 1.8.4.14
   L-Methionine Sulfoxide + Reduced thioredoxin => H2O + L-Methionine + Oxidized thioredoxin  (cytosol)
   Genes: k141_205_31 or (k141_205_31 and k141_234_16) or (k141_205_31 and k141_260_63) or (k141_205_31 and k141_60_16) or (k141_234_16 and k141_48_138) or (k141_252_53 and k141_260_63) or (k141_252_53 and k141_60_16) or (k141_260_63 and k141_48_138) or (k141_48_138 and k141_60_16)
   KEGG R02025; MetaNetX MNXR101484

32. L-methionine-R-sulfoxide reductase (METSOXR2), EC 1.8.4.14
   L-methionine-R-sulfoxide + Reduced thioredoxin => H2O + L-Methionine + Oxidized thioredoxin  (cytosol)
   Genes: k141_205_31 or k141_260_63 or k141_48_86 or k141_60_16 or (k141_205_31 and k141_234_16) or (k141_205_31 and k141_260_63) or (k141_205_31 and k141_60_16) or (k141_234_16 and k141_48_138) or (k141_260_63 and k141_48_138) or (k141_260_63 and k141_48_86) or (k141_48_138 and k141_60_16) or (k141_48_86 and k141_60_16)
   KEGG R07608; MetaNetX MNXR138594